Vitamin B12 metabolism in Blautia nov ERR2230073
Subsystem of AGORA2 Blautia nov ERR2230073, a genome-scale metabolic model of Blautia nov ERR2230073, version 2.01. It holds 26 reactions and 17 genes.

- ATP + Cobinamide + proton <=> Adenosyl cobinamide + triphosphate(5-) in the cytosol. Cobinamide adenyltransferase (EC 2.5.1.17), encoded by ERR2230073.contigs.RAST.CDS.1312. MetaNetX MNXR81868.
- adenosyl-cobyric acid + 1-Aminopropan-2-ol <=> Adenosyl cobinamide + Water in the cytosol. adenosylcobinamide amidohydrolase (EC 3.5.1.90), encoded by ERR2230073.contigs.RAST.CDS.3805. MetaNetX MNXR81558.
- Adenosyl cobinamide + ATP => Adenosyl cobinamide phosphate + ADP + proton in the cytosol. Adenosyl cobinamide kinase (EC 2.7.1.156), encoded by ERR2230073.contigs.RAST.CDS.625. MetaNetX MNXR81559.
- Adenosyl cobinamide phosphate + GTP + proton => Adenosine-GDP-cobinamide + Diphosphate in the cytosol. Adenosyl cobinamide phosphate guanyltransferase (EC 2.7.1.156), encoded by ERR2230073.contigs.RAST.CDS.625. MetaNetX MNXR356.
- Adenosine-GDP-cobinamide + N1-(alpha-D-ribosyl)-5,6-dimethylbenzimidazole => Adenosylcobalamin + GMP + proton in the cytosol. Adenosylcobalamin 5-phosphate synthase (EC 3.1.3.73), encoded by ERR2230073.contigs.RAST.CDS.624. MetaNetX MNXR81563.
- Adenosyl cobinamide + GTP => Adenosyl cobinamide phosphate + GDP + proton in the cytosol. Adenosyl cobinamide kinase (GTP) (EC 2.7.1.156), encoded by ERR2230073.contigs.RAST.CDS.625. MetaNetX MNXR85460.
- 2 Cob(I)alamin + proton + Nicotinamide adenine dinucleotide <=> 2 Cob(II)alamin + Nicotinamide adenine dinucleotide - reduced in the cytosol. NADH cobIIalamin oxidoreductase (EC 1.16.1.4), encoded by ERR2230073.contigs.RAST.CDS.4010. MetaNetX MNXR84736.
- cobalt-precorrin 8 <=> Cobyrinate in the cytosol. precorrin-8X methylmutase (EC 5.4.1.2), encoded by ERR2230073.contigs.RAST.CDS.3513. MetaNetX MNXR82041.
- 2 S-Adenosyl-L-methionine + Coproporphyrinogen III => 2 Carbon dioxide + 2 5-Deoxyadenosine + 2 L-methionine + Protoporphyrinogen IX in the cytosol. Oxygen Independent coproporphyrinogen-III oxidase (EC 1.3.99.22), no gene assigned. MetaNetX MNXR1273.
- ATP + Cob(I)yrinate a,c diamide + proton => Adenosyl cobyrinate diamide + triphosphate(5-) in the cytosol. cob(I)yrinic acid a,c-diamide adenosyltransferase (EC 2.5.1.17), encoded by ERR2230073.contigs.RAST.CDS.1312. MetaNetX MNXR82082.
- Adenosyl cobyrinate diamide + 4 ATP + 4 L-glutamine + 4 Water => adenosyl-cobyric acid + 4 ADP + 4 L-glutamate + 4 proton + 4 hydrogenphosphate in the cytosol. adenosylcobyric acid synthase (glutamine-hydrolysing) (EC 6.3.5.10), encoded by ERR2230073.contigs.RAST.CDS.3512. MetaNetX MNXR81554.
- adenosyl-cobyric acid + 1-Aminopropan-2-ol + ATP => Adenosyl cobinamide + ADP + proton + hydrogenphosphate in the cytosol. adenosylcobinamide-phosphate synthase (EC 6.3.1.10), encoded by ERR2230073.contigs.RAST.CDS.3510. MetaNetX MNXR81553.
- adenosyl-cobyric acid + D-1-Aminopropan-2-ol O-phosphate + ATP => Adenosyl cobinamide phosphate + ADP + proton + hydrogenphosphate in the cytosol. adenosylcobinamide-phosphate synthase (EC 6.3.1.10), encoded by ERR2230073.contigs.RAST.CDS.3510. MetaNetX MNXR469.
- S-Adenosyl-L-methionine + Precorrin 3B => S-Adenosyl-L-homocysteine + 3 proton + Precorrin 4 in the cytosol. precorrin-3B C17-methyltransferase (EC 2.1.1.131), encoded by ERR2230073.contigs.RAST.CDS.3507. MetaNetX MNXR4114.
- S-Adenosyl-L-methionine + Precorrin 1 <=> S-Adenosyl-L-homocysteine + dihydrosirohydrochlorin in the cytosol. S adenosyl L methionine precorrin 1 C methyltransferase, encoded by ERR2230073.contigs.RAST.CDS.3522. MetaNetX MNXR6043.
- S-Adenosyl-L-methionine + Uroporphyrinogen III <=> S-Adenosyl-L-homocysteine + proton + Precorrin 1 in the cytosol. S adenosyl L methionine uroporphyrinogen III C methyltransferase, encoded by ERR2230073.contigs.RAST.CDS.3522. MetaNetX MNXR5475.
- S-Adenosyl-L-methionine + dihydrosirohydrochlorin => S-Adenosyl-L-homocysteine + proton + Precorrin 3 A in the cytosol. precorrin-2 C20-methyltransferase (EC 2.1.1.130), encoded by ERR2230073.contigs.RAST.CDS.3504. MetaNetX MNXR4115.
- S-Adenosyl-L-methionine + Precorrin 4 => S-Adenosyl-L-homocysteine + proton + Precorrin 5 in the cytosol. precorrin-4 C11-methyltransferase (EC 2.1.1.133), encoded by ERR2230073.contigs.RAST.CDS.3505. MetaNetX MNXR4113.
- proton + Precorrin 8 => Hydrogenobyrinate in the cytosol. precorrin-8X methylmutase (EC 5.4.1.2), encoded by ERR2230073.contigs.RAST.CDS.3513. MetaNetX MNXR83577.
- N1-(5-Phospho-alpha-D-ribosyl)-5,6-dimethylbenzimidazole + Water => hydrogenphosphate + N1-(alpha-D-ribosyl)-5,6-dimethylbenzimidazole in the cytosol. alpha-ribazole 5-phosphate phosphatase (EC 3.1.3.-), encoded by ERR2230073.contigs.RAST.CDS.622. MetaNetX MNXR4671.
- Co2+ + sirohydrochlorin => cobalt-precorrin 2 + proton in the cytosol. sirohydrochlorin cobaltochelatase, irreversible (EC 4.99.1.3), encoded by ERR2230073.contigs.RAST.CDS.2349 or ERR2230073.contigs.RAST.CDS.2348 or ERR2230073.contigs.RAST.CDS.3518. MetaNetX MNXR85382.
- S-Adenosyl-L-methionine + cobalt-precorrin 2 => S-Adenosyl-L-homocysteine + cobalt-precorrin 3 + proton in the cytosol. precorrin-2 C20-methyltransferase (EC 2.1.1.130), encoded by ERR2230073.contigs.RAST.CDS.3504. MetaNetX MNXR82029.
- S-Adenosyl-L-methionine + cobalt-precorrin 3 => S-Adenosyl-L-homocysteine + cobalt-precorrin 4 in the cytosol. precorrin-3B C17-methyltransferase (EC 2.1.1.131), encoded by ERR2230073.contigs.RAST.CDS.3507. MetaNetX MNXR68567.
- S-Adenosyl-L-methionine + cobalt-precorrin 4 => S-Adenosyl-L-homocysteine + cobalt-precorrin 5 + proton in the cytosol. precorrin-4 C11-methyltransferase (EC 2.1.1.133), encoded by ERR2230073.contigs.RAST.CDS.3505. MetaNetX MNXR68568.
- Fe2+ + sirohydrochlorin => 3 proton + Siroheme in the cytosol. sirohydrochlorin ferrochelatase (EC 2.1.1.107, 1.3.1.76, 4.99.1.4), encoded by ERR2230073.contigs.RAST.CDS.3518 or ERR2230073.contigs.RAST.CDS.3522. MetaNetX MNXR69900.
- proton + L-Threonine O-3-phosphate => D-1-Aminopropan-2-ol O-phosphate + Carbon dioxide in the cytosol. threonine-phosphate decarboxylase (EC 4.1.1.81), encoded by ERR2230073.contigs.RAST.CDS.3511. MetaNetX MNXR5061.